# Pathogenic Escherichia coli infection - Proteus mirabilis CYPV1
KEGG pathway pvl05130
Organism: Proteus mirabilis CYPV1 (Prokaryotes > Bacteria > Enterobacteria > Proteus)
Projected from a reference pathway through KEGG orthologs, so not all of it need apply to this organism.
Only part of this genome's gene assignments is listed here.
Class: Human Diseases > Infectious disease: bacterial

Enteropathogenic E. coli (EPEC) and enterohemorrhagic E. coli (EHEC) are closely related pathogenic strains of Escherichia coli. The hallmark of EPEC/EHEC infections is induction of attaching and effacing (A/E) lesions that damage intestinal epithelial cells. The capacity to form A/E lesions is encoded mainly by the locus of enterocyte effacement (LEE) pathogenicity island. Tir, Map, EspF, EspG are known LEE-encoded effector proteins secreted via the type III secretion system, which is also LEE-encoded, into the host cell. EPEC and EHEC Tir's link the extracellular bacterium to the cell cytoskeleton. Map and EspF are involved in mitochondrion membrane permeabilization. EspG interacts with tubulins and stimulates microtubule destabilization. LEE-encoded adhesin or intimin (Eae) is exported via the general secretory pathway to the periplasm, where it is inserted into the outer membrane. In addition to Tir, two potential host cell-carried intimin receptors, beta1 integrin (ITGB1) and nucleolin (NCL), have so far been identified. The distinguishing feature of EHEC is the elaboration of Shiga-like toxin (Stx). Stx cleaves ribosomal RNA, thereby disrupting protein synthesis and killing the intoxicated epithelial or endothelial cells.

Genes
AOB99_09445: glyceraldehyde-3-phosphate dehydrogenase [K00134; EC 1.2.1.12]
